Sesquiterpenoid and triterpenoid biosynthesis in an organism or community that the file does not name
Subsystem of Model Exported from COBRA Toolbox (jzavorskas/GCB_Diatom), a genome-scale metabolic model of an organism or community that the file does not name. It holds 4 reactions and 3 genes.

1. pentalenene,NADPH:oxygen 13-oxidoreductase (hydroxylating) (rxn16653__vc), EC 1.14.13.133
   NADPH + O2 + H+ + Pentalenene <=> H2O + NADP + Pentalen-13-ol  (vegetative cytoplasm)
   Genes: A3776_RS00280 or A3776_RS09640 or A3776_RS16150

2. pentalen-13-ol,NADPH:oxygen 13-oxidoreductase (rxn16654__vc), EC 1.14.13.133
   NADPH + O2 + H+ + Pentalen-13-ol <=> 2 H2O + NADP + (1R,3aR,5aS,8aR)-1,7,7-trimethyl-1,2,3,3a,5a,6,7,8-octahydrocyclopenta[c]pentalene-4-carbaldehyde  (vegetative cytoplasm)
   Genes: A3776_RS00280 or A3776_RS09640 or A3776_RS16150

3. pentalenene,NADPH:oxygen 13-oxidoreductase (hydroxylating) (rxn16653__hc), EC 1.14.13.133
   H+ + O2 + NADPH + Pentalenene <=> H2O + NADP + Pentalen-13-ol  (heterocyst cytoplasm)
   Genes: A3776_RS00280 or A3776_RS09640 or A3776_RS16150

4. pentalen-13-ol,NADPH:oxygen 13-oxidoreductase (rxn16654__hc), EC 1.14.13.133
   H+ + O2 + NADPH + Pentalen-13-ol <=> 2 H2O + NADP + (1R,3aR,5aS,8aR)-1,7,7-trimethyl-1,2,3,3a,5a,6,7,8-octahydrocyclopenta[c]pentalene-4-carbaldehyde  (heterocyst cytoplasm)
   Genes: A3776_RS00280 or A3776_RS09640 or A3776_RS16150

Genes: A3776_RS00280, A3776_RS09640, A3776_RS16150